Ribosome - Sphingobium sp. CAP-1
KEGG pathway spca03010
Organism: Sphingobium sp. CAP-1 (Prokaryotes > Bacteria > Alphaproteobacteria > Sphingobium)
Derived from the reference map by orthology, which does not show that the pathway is active here.
Only part of this genome's gene assignments is listed here.
Class: Genetic Information Processing > Translation

Genes
- rplA (GL174_02445): large subunit ribosomal protein L1 [K02863]
- rplJ (GL174_08365): large subunit ribosomal protein L10 [K02864]
- rplK (GL174_02450): large subunit ribosomal protein L11 [K02867]
- rplN (GL174_13390): large subunit ribosomal protein L14 [K02874]
- rplP (GL174_13375): large subunit ribosomal protein L16 [K02878]
- rplQ (GL174_09100): large subunit ribosomal protein L17 [K02879]
- rplR (GL174_13420): large subunit ribosomal protein L18 [K02881]
- rplB (GL174_13355): large subunit ribosomal protein L2 [K02886]
- rplT (GL174_11470): large subunit ribosomal protein L20 [K02887]
- rplU (GL174_02425): large subunit ribosomal protein L21 [K02888]
- rplV (GL174_13365): large subunit ribosomal protein L22 [K02890]
- rplX (GL174_13395): large subunit ribosomal protein L24 [K02895]
- rpmA (GL174_02420): large subunit ribosomal protein L27 [K02899]
- rpmB (GL174_08315): large subunit ribosomal protein L28 [K02902]
- rpmC (GL174_13380): large subunit ribosomal protein L29 [K02904]
- rplC (GL174_13340): large subunit ribosomal protein L3 [K02906]
- rpmD (GL174_13430): large subunit ribosomal protein L30 [K02907]
- rpmE (GL174_07230): large subunit ribosomal protein L31 [K02909]
- rpmF (GL174_10970): large subunit ribosomal protein L32 [K02911]
- rpmG (GL174_12790): large subunit ribosomal protein L33 [K02913]
- rpmH (GL174_09720): large subunit ribosomal protein L34 [K02914]
- rpmI (GL174_11465): large subunit ribosomal protein L35 [K02916]
- rpmJ (GL174_00640): large subunit ribosomal protein L36 [K02919]
- rplE (GL174_13400): large subunit ribosomal protein L5 [K02931]
- rplL (GL174_08370): large subunit ribosomal protein L7/L12 [K02935]
- rplI (GL174_06225): large subunit ribosomal protein L9 [K02939]
- rpsA (GL174_17120): small subunit ribosomal protein S1 [K02945]
- rpsK (GL174_09090): small subunit ribosomal protein S11 [K02948]
- rpsL (GL174_13315): small subunit ribosomal protein S12 [K02950]
- rpsM (GL174_09085): small subunit ribosomal protein S13 [K02952]
- rpsN (GL174_13405): small subunit ribosomal protein S14 [K02954]
- rpsO (GL174_07000): small subunit ribosomal protein S15 [K02956]
- rpsP (GL174_00450): small subunit ribosomal protein S16 [K02959]
- rpsQ (GL174_13385): small subunit ribosomal protein S17 [K02961]
- rpsR (GL174_06220): small subunit ribosomal protein S18 [K02963]
- rpsS (GL174_13360): small subunit ribosomal protein S19 [K02965]
- rpsB (GL174_07290): small subunit ribosomal protein S2 [K02967]
- rpsU (GL174_10295): small subunit ribosomal protein S21 [K02970]
- rpsC (GL174_13370): small subunit ribosomal protein S3 [K02982]
- rpsD (GL174_04125): small subunit ribosomal protein S4 [K02986]
- rpsE (GL174_13425): small subunit ribosomal protein S5 [K02988]
- rpsF (GL174_06215): small subunit ribosomal protein S6 [K02990]
- rpsG (GL174_13320): small subunit ribosomal protein S7 [K02992]
- rpsH (GL174_13410): small subunit ribosomal protein S8 [K02994]
- rpsI (GL174_17875): small subunit ribosomal protein S9 [K02996]
